OCT_reduced_model_CF_WT_P2_Bio143 (LewisLabUCSD/iCHO3K): SPHINGOLIPID METABOLISM
Organism: an organism or community that the file does not name
23 reactions and 82 genes.

- acetyl-coa + gd3 → CoA + 9-o-acetylated gd3 in the cytosol. Ganglioside O-acetylation, encoded by Slc33a1.
- acetyl-coa + gd3 → CoA + 9-o-acetylated gd3 in the Golgi apparatus. Ganglioside O-acetylation, encoded by Slc33a1.
- h2o + n-acetylneuraminosyl-d-galactosyl-n-acetyl-d-galactosaminyl-(n-acetylneuraminosyl)-d-galactosyl-d-glucosylceramide dianion → n-acetylneuraminate + ganglioside gm1 in the cytosol. Sialidase, Cytosol (Neu2), encoded by Neu2.
- h2o + ganglioside gm1 → n-acetylneuraminate + gibberellin a1(1-) in the cytosol. Sialidase, Cytosol (Neu2), encoded by Neu2.
- H+ + l-serine + palmitoyl-coa (n-c16:0coa) → co2 + CoA + 3 dehydrosphinganine c18h38no2 in the cytosol. serine C-palmitoyltransferase (EC 2.3.1.50), encoded by (Sptlc1 and Sptlc2) or (Sptlc1 and Sptlc3).
- H+ + NADPH + 3 dehydrosphinganine c18h38no2 → NADP+ + sphinganine c18h40no2 in the cytosol. 3-Dehydrosphinganine reductase (EC 1.1.1.102), encoded by Kdsr.
- sphinganine c18h40no2 + rtotal2coa c → H+ + CoA + dihydroceramide in the cytosol. Sphingosine N-Acyltransferase, encoded by Cers4 or Cers5 or Cers2 or Cers3 or Cers6 or Cers1.
- FAD + dihydroceramide → FADH2 + n-acylsphingosine in the cytosol. dihydroceramide desaturase, encoded by LOC100760423 or Degs2.
- atp c10h12n5o13p3 + n-acylsphingosine → H+ + adp c10h12n5o10p2 + ceramide 1-phosphate(2-) in the cytosol. Ceramide kinase, encoded by Cerk.
- H+ + CoA + n-acylsphingosine → sphingosine cytosol + rtotal2coa c in the cytosol. Sphingosine N-Acyltransferase, encoded by Cers4 or Cers5 or Cers2 or Cers3 or Cers6 or Cers1.
- atp c10h12n5o13p3 + sphingosine cytosol → H+ + adp c10h12n5o10p2 + sphingosine 1-phosphate in the cytosol. sphingosine kinase 2 (EC 2.7.1.91), encoded by Sphk2 or Sphk1.
- sphingosine 1-phosphate → ethanolamine phosphate c2h7no4p + hexadecenal in the cytosol. sphinganine-1-phosphate palmitaldehyde-lyase, encoded by Sgpl1.
- H+ + NADPH + hexadecenal → NADP+ + hexadecanal c16h32o in the cytosol. hexadecanal:NADP+ delta2-oxidoreductase, no gene assigned.
- phosphatidylcholine + n-acylsphingosine → Diacylglycerol + sphingomyelin betaine in the cytosol. Sphingomyelin synthase (cho), encoded by Sgms1 or Sgms2.
- h2o + sphingomyelin betaine → H+ + n-acylsphingosine + choline phosphate c5h13no4p in the cytosol. Sphingomyelin Phosphodiesterase, encoded by Smpd3 or Smpd2 or Smpd4 or Smpd1 or Enpp7.
- H+ + o2 + NADPH + dihydroceramide → h2o + NADP+ + phytoceramide-pool in the cytosol. HMR_0715, encoded by Degs2.
- H+ + h2o + phytoceramide-pool → r total 2 position + phytosphingosine in the cytosol. Phytoceramide Amidohydrolase, encoded by Acer3 or Asah1 or Acer1 or Acer2 or Asah2.
- H+ + h2o + dihydroceramide ⇌ sphinganine c18h40no2 + r total 2 position in the cytosol. Ceramidase, encoded by Acer3 or Asah1 or Acer1 or Acer2 or Asah2.
- atp c10h12n5o13p3 + sphinganine c18h40no2 → H+ + adp c10h12n5o10p2 + sphinganine 1 phosphate c18h39no5p in the cytosol. sphingolipid long chain base kinase (sphinganine) (EC 2.7.1.91), encoded by Sphk2 or Sphk1.
- h2o + sphinganine 1 phosphate c18h39no5p → phosphate + sphinganine c18h40no2 in the cytosol. 3-sn-phosphatidate phosphohydrolase Sphingolipid metabolism EC:3.1.3.4, encoded by Sgpp1 or Sgpp2.
- atp c10h12n5o13p3 + phytosphingosine → H+ + adp c10h12n5o10p2 + phytosphingosine-1-phosphate in the cytosol. Sphingosine Kinase 1, encoded by Sphk1.
- udpglucose + n-acylsphingosine → H+ + udp c9h11n2o12p2 + d-glucosyl-n-acylsphingosine in the endoplasmic reticulum. Ceramide glucosyltransferase, encoded by Ugcg.
- d-glucosyl-n-acylsphingosine + udpgalactose → H+ + udp c9h11n2o12p2 + galactosyl glucosyl ceramide in the endoplasmic reticulum. HMR 0765, encoded by Glt8d1 or B4galt7 or Pigv or Pigb or Pomgnt1 or B4galt1 or Uggt2 or Galntl5 or Galnt7 or B4galt2 or A4gnt or B4galt6 or Glt8d2 or B4galt4 or LOC100760777 or Stt3a or Uggt1 or B4galnt3 or Pigm or Ogt or Gbgt1 or B3gnt7 or B4galt5 or B4galt3 or B3galt2 or B3galnt2 or Poglut1 or Stt3b or B4galnt2 or Mgat5b or B3gnt2 or B3galt1 or Fut9 or Fut10 or B3gntl1 or B3gnt4 or B3gnt5 or B3gnt8 or B3gnt3 or Fut7 or B3galt5 or B3glct or Fut4 or Fut11 or B3gnt6 or LOC100761532 or Mgat4d or B3gnt9 or Alg1.